One subsystem of iML1515 (ecModels, model), a genome-scale metabolic model of Escherichia coli str. K-12 substr. MG1655: 8 reactions and 2 genes.

1. NADPH hydratase
   H2O + NADPH -> (R)-NADPHX  (cytosol)
   Genes: gapA [b1779] (can also be spontaneous)

2. NADPHX epimerase
   (R)-NADPHX <-> (S)-NADPHX  (cytosol)
   Genes: nnr [b4167]

3. NADPHX dehydratase
   ADP + (S)-NADPHX -> H+ + Phosphate + NADPH + AMP  (cytosol)
   Genes: nnr [b4167]

4. NADPH hydratase
   H2O + NADPH -> (S)-NADPHX  (cytosol)
   Genes: gapA [b1779] (can also be spontaneous)

5. NADH hydratase
   H2O + NADH -> Adenosine 5'-(3-{5-[(2S)-5-carbamoyl-2-hydroxy-3,4-dihydropyridin-1-yl]-5-deoxy-?-D-ribofuranosyl} dihydrogen diphosphate)  (cytosol)
   Genes: gapA [b1779] (can also be spontaneous)

6. NADHX dehydratase
   ADP + Adenosine 5'-(3-{5-[(2S)-5-carbamoyl-2-hydroxy-3,4-dihydropyridin-1-yl]-5-deoxy-?-D-ribofuranosyl} dihydrogen diphosphate) -> H+ + Phosphate + NADH + AMP  (cytosol)
   Genes: nnr [b4167]

7. NADHX epimerase
   Adenosine 5'-(3-{5-[(2S)-5-carbamoyl-2-hydroxy-3,4-dihydropyridin-1-yl]-5-deoxy-?-D-ribofuranosyl} dihydrogen diphosphate) <-> (R)-NADHX  (cytosol)
   Genes: nnr [b4167]

8. NADH hydratase
   H2O + NADH -> (R)-NADHX  (cytosol)
   Genes: gapA [b1779] (can also be spontaneous)

Subsystem: Metabolite Repair